Fluorobenzoate degradation in Amycolatopsis benzoatilytica AK 16/65
Subsystem of 1089544.3 (emmamglass/ProbioticsAndWomensHealth), a genome-scale metabolic model of Amycolatopsis benzoatilytica AK 16/65. It holds 11 reactions and 21 genes.
The model file names no subsystems; reactions are grouped by the subsystem or pathway that their identifiers have in BiGG, VMH, KEGG or MetaCyc, so a group may be only a fragment of its pathway.
The model names genes by KEGG entries, such as xar:XB05_19215. These are probably homologs, not this organism's own genes.

- 4-Fluoromuconolactone -> 3-Fluoro-cis,cis-muconate + H+ in the cytosol. 4-fluoromuconolactone lyase (decyclizing) (EC 5.5.1.1), encoded by xar:XB05_19215.
- 4-Fluorocatechol + O2 <-> 3-Fluoro-cis,cis-muconate + 2 H+ in the cytosol. 4-fluorocatechol:oxygen 1,2-oxidoreductase (EC 1.13.11.1), encoded by amyc:CU254_24165.
- 2-Bromomaleylacetate + NADH <-> HBr + NAD + Maleylacetate in the cytosol. 2-maleylacetate:NAD+ oxidoreductase (EC 1.3.1.32), encoded by amyc:CU254_22225 or sge:DWG14_00197.
- 5-Fluoromuconolactone + H2O <-> F- + 2 H+ + Maleylacetate in the cytosol. 5-fluoromuconolactone lactonohydrolase (EC 3.1.1.45), encoded by amd:AMED_9160 or gma:AciX8_2614 or amyc:CU254_21005 or kal:KALB_5842 or amyc:CU254_40680 or llu:AKJ09_01258 or splu:LK06_019055 or amyc:CU254_12245 or cmc:CMN_01498 or dpg:DESPIGER_0862.
- H2O + 4-Fluoromuconolactone <-> 2 H+ + F- + Maleylacetate in the cytosol. 4-fluoromuconolactone lactonohydrolase (EC 3.1.1.45), encoded by amd:AMED_9160 or gma:AciX8_2614 or amyc:CU254_21005 or kal:KALB_5842 or amyc:CU254_40680 or llu:AKJ09_01258 or splu:LK06_019055 or amyc:CU254_12245 or cmc:CMN_01498 or dpg:DESPIGER_0862.
- 4-Fluorobenzoate + NADH + O2 + H+ <-> 4-Fluorocyclohexadiene-cis,cis-1,2-diol-1-carboxylate + NAD in the cytosol. 4-fluorobenzoate,NADH:oxygen oxidoreductase (1,2-hydroxylating) (EC 1.14.12.10), encoded by bbx:BBS798_3915 or amyc:CU254_24145 or mthn:4412656_00399 or amyc:CU254_24140 or sals:SLNWT_0066 or nfr:ERS450000_01244 or amyc:CU254_24150.
- 2-Fluorobenzoate + NADH + O2 + H+ <-> 2-Fluorocyclohexadiene-cis,cis-1,2-diol-1-carboxylate + NAD in the cytosol. 2-fluorobenzoate,NADH:oxygen oxidoreductase (1,2-hydroxylating) (EC 1.14.12.10), encoded by bbx:BBS798_3915 or amyc:CU254_24145 or mthn:4412656_00399 or amyc:CU254_24140 or sals:SLNWT_0066 or nfr:ERS450000_01244 or amyc:CU254_24150.
- 3-Fluorobenzoate + NADH + O2 + H+ <-> 3-Fluorocyclohexadiene-cis,cis-1,2-diol-1-carboxylate + NAD in the cytosol. 3-fluorobenzoate,NADH:oxygen oxidoreductase (1,2-hydroxylating) (EC 1.14.12.10), encoded by bbx:BBS798_3915 or amyc:CU254_24145 or mthn:4412656_00399 or amyc:CU254_24140 or sals:SLNWT_0066 or nfr:ERS450000_01244 or amyc:CU254_24150.
- NADH + O2 + H+ + 2-Fluorobenzoate <-> 6-Fluorocyclohexadiene-cis,cis-1,2-diol-1-carboxylate + NAD in the cytosol. 2-fluorobenzoate,NADH:oxygen oxidoreductase (1,2-hydroxylating) (EC 1.14.12.10), encoded by bbx:BBS798_3915 or amyc:CU254_24145 or mthn:4412656_00399 or amyc:CU254_24140 or sals:SLNWT_0066 or nfr:ERS450000_01244 or amyc:CU254_24150.
- NADH + O2 + H+ + 3-Fluorobenzoate <-> 5-Fluorocyclohexadiene-cis,cis-1,2-diol-1-carboxylate + NAD in the cytosol. 3-fluorobenzoate,NADH:oxygen oxidoreductase (1,2-hydroxylating) (EC 1.14.12.10), encoded by bbx:BBS798_3915 or amyc:CU254_24145 or mthn:4412656_00399 or amyc:CU254_24140 or sals:SLNWT_0066 or nfr:ERS450000_01244 or amyc:CU254_24150.
- 3-Fluorocatechol + O2 <-> 2-Fluoro-cis,cis-muconate + 2 H+ in the cytosol. 3-fluorocatechol:oxygen 1,2-oxidoreductase (EC 1.13.11.1), encoded by amyc:CU254_24165.

Genes: xar:XB05_19215, amyc:CU254_22225, sge:DWG14_00197, amd:AMED_9160, gma:AciX8_2614, amyc:CU254_21005, kal:KALB_5842, amyc:CU254_40680, llu:AKJ09_01258, splu:LK06_019055, amyc:CU254_12245, cmc:CMN_01498, dpg:DESPIGER_0862, bbx:BBS798_3915, amyc:CU254_24145, mthn:4412656_00399, amyc:CU254_24140, sals:SLNWT_0066, nfr:ERS450000_01244, amyc:CU254_24150, amyc:CU254_24165